A KEGG organism pathway
Organism: Hirundo rustica (Barn swallow) (Eukaryotes > Animals > Birds > Passeriformes) (part 8 of 12)
The steps and any description are KEGG's general ones. This genome's genes are matched to them by orthology.

Further reactions:
- Tetrahydrofolate <=> 10-Formyltetrahydrofolate. L-Methionyl-tRNA + 10-Formyltetrahydrofolate <=> Tetrahydrofolate + N-Formylmethionyl-tRNA (R03940, EC 2.1.2.9). Catalysed by methionyl-tRNA formyltransferase: MTFMT (120758696).
- Tetrahydrofolate <=> 5,10-Methenyltetrahydrofolate. 5'-Phosphoribosylglycinamide + 5,10-Methenyltetrahydrofolate + H2O <=> 5'-Phosphoribosyl-N-formylglycinamide + Tetrahydrofolate (R04326, EC 2.1.2.2). Catalysed by phosphoribosylamine--glycine ligase / phosphoribosylglycinamide formyltransferase / phosphoribosylformylglycinamidine cyclo-ligase: 120748479, GART.
- Folate <=> Tetrahydrofolate. Tetrahydrofolate + 2 NADP+ <=> Folate + 2 NADPH + 2 H+ (R00940, EC 1.5.1.3). Catalysed by dihydrofolate reductase: DHFR.
- Dihydrofolate <=> Folate. Dihydrofolate + NADP+ <=> Folate + NADPH + H+ (R02236, EC 1.5.1.3). Catalysed by dihydrofolate reductase: DHFR.
- L-Methionine <=> 4-Methylthio-2-oxobutanoic acid. L-Methionine + H2O + Oxygen <=> 4-Methylthio-2-oxobutanoic acid + Ammonia + Hydrogen peroxide (R00648, EC 1.4.3.2). Catalysed by L-amino-acid oxidase: IL4I1.
- Methanethiol <=> Hydrogen sulfide. Methanethiol + Oxygen + H2O <=> Hydrogen sulfide + Formaldehyde + Hydrogen peroxide (R01851, EC 1.8.3.4). Catalysed by methanethiol oxidase: SELENBP1 (120747975).
- Thiosulfate <=> Sulfite. Thiosulfate + Cyanide ion <=> Sulfite + Thiocyanate (R01931, EC 2.8.1.1). Catalysed by thiosulfate/3-mercaptopyruvate sulfurtransferase: MPST, 120752057.
- ADP <=> AMP. ADP + H2O <=> AMP + Orthophosphate (R00122, EC 3.6.1.5). Catalysed by apyrase: ENTPD1, ENTPD3, 120761803, 120761830, 120761874.
- AMP <=> Adenosine. ATP + Adenosine <=> ADP + AMP (R00185, EC 2.7.1.20). Catalysed by adenosine kinase: ADK (120755553).
- Adenosine <=> Adenine. Adenosine + Orthophosphate <=> Adenine + alpha-D-Ribose 1-phosphate (R01561, EC 2.4.2.1). Catalysed by purine-nucleoside phosphorylase: PNP, 120757947; purine-nucleoside/S-methyl-5'-thioadenosine phosphorylase / adenosine deaminase: LACC1.
- AMP <=> Adenine. AMP + Diphosphate <=> Adenine + 5-Phospho-alpha-D-ribose 1-diphosphate (R00190, EC 2.4.2.7). Catalysed by adenine phosphoribosyltransferase: APRT (120757740).
- P1,P4-Bis(5'-adenosyl)tetraphosphate <=> ATP. P1,P4-Bis(5'-adenosyl)tetraphosphate + H2O <=> ATP + AMP (R00184, EC 3.6.1.17). Catalysed by bis(5'-nucleosidyl)-tetraphosphatase: NUDT2 (120765751).
- ATP <=> AMP. ATP + H2O <=> AMP + Diphosphate (R00087, EC 3.6.1.9). Catalysed by ectonucleotide pyrophosphatase/phosphodiesterase family member 1/3: 120751062, ENPP3.
- ATP <=> 3',5'-Cyclic AMP. ATP <=> 3',5'-Cyclic AMP + Diphosphate (R00089, EC 4.6.1.1). Catalysed by adenylate cyclase 1: ADCY1; adenylate cyclase 2: ADCY2; adenylate cyclase 5: ADCY5; adenylate cyclase 6: ADCY6; adenylate cyclase 7: ADCY7; adenylate cyclase 8: ADCY8; adenylate cyclase 9: ADCY9.
- 3',5'-Cyclic AMP <=> AMP. 3',5'-Cyclic AMP + H2O <=> AMP (R00191, EC 3.1.4.17, 3.1.4.53). Catalysed by cAMP-specific phosphodiesterase 4: PDE4B (120756359), 120763370, PDE4A (120764716), PDE4D (120765143); cGMP-inhibited 3',5'-cyclic phosphodiesterase B: PDE3B; dual 3',5'-cyclic-AMP and -GMP phosphodiesterase 11: PDE11A; calcium/calmodulin-dependent 3',5'-cyclic nucleotide phosphodiesterase: PDE1A, PDE1C; cGMP-dependent 3',5'-cyclic phosphodiesterase: PDE2A; high affinity cAMP-specific 3',5'-cyclic phosphodiesterase 7: PDE7A (120747559), PDE7B (120749843); high affinity cAMP-specific and IBMX-insensitive 3',5'-cyclic phosphodiesterase 8: PDE8A (120758682), PDE8B (120765026); cAMP and cAMP-inhibited cGMP 3',5'-cyclic phosphodiesterase 10: PDE10A; cGMP-inhibited 3',5'-cyclic phosphodiesterase A: PDE3A.
- dATP <=> dADP. dATP + Pyruvate <=> dADP + Phosphoenolpyruvate (R01138, EC 2.7.1.40). Catalysed by pyruvate kinase: PKM.
- dADP <=> dAMP. ATP + dAMP <=> ADP + dADP (R01547, EC 2.7.4.3). Catalysed by adenylate kinase: AK7, AK5, AK4, AK1, AK8, AK2; adenylate kinase: AK6; adenylate/nucleoside-diphosphate kinase: AK9.
- dAMP <=> Deoxyadenosine. dAMP + H2O <=> Deoxyadenosine + Orthophosphate (R02088, EC 3.1.3.5, 3.1.3.89). Catalysed by 5'-nucleotidase: NT5C1B, 120754769, NT5C2, NT5M, NT5C, NT5C1A, 120763991; 5'-deoxynucleotidase: HDDC2; 5'-nucleotidase: NT5E.
- Deoxyadenosine <=> Deoxyinosine. Deoxyadenosine + H2O <=> Deoxyinosine + Ammonia (R02556, EC 3.5.4.4). Catalysed by adenosine deaminase: ADA; adenosine deaminase CECR1: ADA2.
- Deoxyadenosine <=> Adenine. Deoxyadenosine + Orthophosphate <=> Adenine + 2-Deoxy-D-ribose 1-phosphate (R02557, EC 2.4.2.1). Catalysed by purine-nucleoside phosphorylase: PNP, 120757947.
- dAMP <=> Deoxyadenosine. ATP + Deoxyadenosine <=> ADP + dAMP (R02089, EC 2.7.1.76). Catalysed by deoxycitidine/deoxyadenosine/deoxyguanosine kinase: DCK, 120759179.
- Sulfite <=> Sulfate. Sulfite + Oxygen + H2O <=> Sulfate + Hydrogen peroxide (R00533, EC 1.8.3.1). Catalysed by sulfite oxidase: SUOX (120764387).
- Hydrogen sulfide <=> S-Sulfanylglutathione. Hydrogen sulfide + Glutathione + Quinone <=> S-Sulfanylglutathione + Hydroquinone (R11929, EC 1.8.5.8). Catalysed by eukaryotic sulfide quinone oxidoreductase: SQOR (120758572).
- Cob(I)yrinate a,c diamide <=> Adenosyl cobyrinate a,c diamide. Cob(I)yrinate a,c diamide + ATP <=> Adenosyl cobyrinate a,c diamide + Triphosphate (R05220, EC 2.5.1.17). Catalysed by cob(I)alamin adenosyltransferase: MMAB.
- 1-(5'-Phosphoribosyl)-5-amino-4-imidazolecarboxamide <=> 5-Amino-4-imidazolecarboxyamide. 1-(5'-Phosphoribosyl)-5-amino-4-imidazolecarboxamide + Diphosphate <=> 5-Amino-4-imidazolecarboxyamide + 5-Phospho-alpha-D-ribose 1-diphosphate (R04378, EC 2.4.2.7). Catalysed by adenine phosphoribosyltransferase: APRT.
- Hypoxanthine <=> Deoxyinosine. Deoxyinosine + Orthophosphate <=> Hypoxanthine + 2-Deoxy-D-ribose 1-phosphate (R02748, EC 2.4.2.1). Catalysed by purine-nucleoside phosphorylase: PNP, 120757947.
- IMP <=> Hypoxanthine. IMP + Diphosphate <=> Hypoxanthine + 5-Phospho-alpha-D-ribose 1-diphosphate (R01132, EC 2.4.2.8). Catalysed by hypoxanthine phosphoribosyltransferase: 120757951, 120764925, HPRT1.
- IMP <=> GMP. IMP + Ammonia + NADP+ <=> GMP + NADPH + H+ (R01134, EC 1.7.1.7). Catalysed by GMP reductase: GMPR (120756922).
- Dimethylallyl diphosphate <=> tRNA containing 6-isopentenyladenosine. Dimethylallyl diphosphate + tRNA adenine <=> Diphosphate + tRNA containing 6-isopentenyladenosine (R01122, EC 2.5.1.75). Catalysed by tRNA dimethylallyltransferase: TRIT1 (120763196).
- 3-Methyl-2-oxobutanoic acid <=> [Dihydrolipoyllysine-residue (2-methylpropanoyl)transferase] S-(2-methylpropanoyl)dihydrolipoyllysine. 3-Methyl-2-oxobutanoic acid + Enzyme N6-(lipoyl)lysine <=> [Dihydrolipoyllysine-residue (2-methylpropanoyl)transferase] S-(2-methylpropanoyl)dihydrolipoyllysine + CO2 (R01701, EC 1.2.4.4). Catalysed by 2-oxoisovalerate dehydrogenase E1 component subunit alpha: 120747977; 2-oxoisovalerate dehydrogenase E1 component subunit beta: BCKDHB.
- 2-Oxobutanoate <=> 2-(alpha-Hydroxypropyl)thiamine diphosphate. 2-Oxobutanoate + Thiamin diphosphate <=> 2-(alpha-Hydroxypropyl)thiamine diphosphate + CO2 (R10996, EC 1.2.4.4). Catalysed by 2-oxoisovalerate dehydrogenase E1 component subunit alpha: 120747977; 2-oxoisovalerate dehydrogenase E1 component subunit beta: BCKDHB.
- 2-(alpha-Hydroxypropyl)thiamine diphosphate <=> Enzyme N6-(S-propyldihydrolipoyl)lysine. 2-(alpha-Hydroxypropyl)thiamine diphosphate + Enzyme N6-(lipoyl)lysine <=> Enzyme N6-(S-propyldihydrolipoyl)lysine + Thiamin diphosphate (R10997, EC 1.2.4.4). Catalysed by 2-oxoisovalerate dehydrogenase E1 component subunit alpha: 120747977; 2-oxoisovalerate dehydrogenase E1 component subunit beta: BCKDHB.
- (S)-3-Methyl-2-oxopentanoic acid <=> [Dihydrolipoyllysine-residue (2-methylpropanoyl)transferase] S-(2-methylbutanoyl)dihydrolipoyllysine. (S)-3-Methyl-2-oxopentanoic acid + Enzyme N6-(lipoyl)lysine <=> [Dihydrolipoyllysine-residue (2-methylpropanoyl)transferase] S-(2-methylbutanoyl)dihydrolipoyllysine + CO2 (R04225, EC 1.2.4.4). Catalysed by 2-oxoisovalerate dehydrogenase E1 component subunit alpha: 120747977; 2-oxoisovalerate dehydrogenase E1 component subunit beta: BCKDHB.
- (S)-2-Methylbutanoyl-CoA <=> [Dihydrolipoyllysine-residue (2-methylpropanoyl)transferase] S-(2-methylbutanoyl)dihydrolipoyllysine. (S)-2-Methylbutanoyl-CoA + Enzyme N6-(dihydrolipoyl)lysine <=> CoA + [Dihydrolipoyllysine-residue (2-methylpropanoyl)transferase] S-(2-methylbutanoyl)dihydrolipoyllysine (R03174, EC 2.3.1.168). Catalysed by 2-oxoisovalerate dehydrogenase E2 component (dihydrolipoyl transacylase): DBT.
- D-Fructose <=> D-Fructose 6-phosphate. ATP + D-Fructose <=> ADP + D-Fructose 6-phosphate (R00760, EC 2.7.1.1). Catalysed by hexokinase: 120755927, HK1, HK3, 120764097.
- D-Fructose <=> D-Fructose 1-phosphate. ATP + D-Fructose <=> ADP + D-Fructose 1-phosphate (R00866, EC 2.7.1.3). Catalysed by ketohexokinase: KHK (120766086).
- D-Fructose 1-phosphate <=> Glycerone phosphate. D-Fructose 1-phosphate <=> Glycerone phosphate + D-Glyceraldehyde (R02568, EC 4.1.2.13). Catalysed by fructose-bisphosphate aldolase, class I: ALDOC.
- alpha-D-Glucose <=> beta-D-Glucose (R01602, EC 5.1.3.3). Catalysed by aldose 1-epimerase: GALM.
- beta-D-Glucose <=> beta-D-Glucose 6-phosphate. ATP + beta-D-Glucose <=> ADP + beta-D-Glucose 6-phosphate (R01600, EC 2.7.1.1, 2.7.1.2). Catalysed by hexokinase: 120755927, HK1, HK3, 120764097; glucokinase: GCK.
- beta-D-Glucose <=> beta-D-Glucose 6-phosphate. beta-D-Glucose + ADP <=> beta-D-Glucose 6-phosphate + AMP (R09086, EC 2.7.1.147). Catalysed by ADP-dependent glucokinase: ADPGK.
- alpha-D-Glucose <=> Dextrin. Dextrin + H2O <=> D-Glucose + Dextrin (R01791, EC 3.2.1.3). Catalysed by maltase-glucoamylase: SI (120757316).
- alpha-D-Glucose 6-phosphate <=> alpha-D-Glucose. alpha-D-Glucose 6-phosphate + H2O <=> alpha-D-Glucose + Orthophosphate (R01788, EC 3.1.3.9). Catalysed by glucose-6-phosphatase: G6PC3 (120748044), G6PC2 (120755098), G6PC1 (120763783).
- (Man)1 (Ser/Thr)1 <=> (GlcNAc)1 (Man)1 (Ser/Thr)1. UDP-N-acetyl-D-glucosamine + G13027 <=> UDP + G13026 (R07619, EC 2.4.1.-). Catalysed by beta-1,2-N-acetylglucosaminyltransferase: POMGNT1 (120756738).
- (GlcNAc)1 (Man)1 (Ser/Thr)1 <=> (GlcNAc)2 (Man)1 (Ser/Thr)1. UDP-N-acetyl-D-glucosamine + G13026 <=> UDP + G13028 (R07621, EC 2.4.1.-). Catalysed by mannosyl alpha-1,6-glycoprotein beta-1,6-N-acetyl-glucosaminyltransferase, isozyme B: MGAT5B.
- CTP <=> CMP. CTP + H2O <=> CMP + Diphosphate (R00515, EC 3.6.1.9, 3.6.1.-). Catalysed by ectonucleotide pyrophosphatase/phosphodiesterase family member 1/3: 120751062, ENPP3; putative bifunctional nucleoside triphosphate pyrophosphatase / methyltransferase: ASMTL (120748990).
- CMP <=> Cytidine. CMP + H2O <=> Cytidine + Orthophosphate (R00511, EC 3.1.3.5, 3.1.3.91). Catalysed by 5'-nucleotidase: NT5C1B, 120754769, NT5C2, NT5M, NT5C, NT5C1A, 120763991; 5'-nucleotidase: NT5E; 7-methylguanosine nucleotidase: NT5C3A (120751504), NT5C3B (120763663).
- Cytidine <=> Uridine. Cytidine + H2O <=> Uridine + Ammonia (R01878, EC 3.5.4.5). Catalysed by cytidine deaminase: CDA (120762326).
- Malonate <=> Malonyl-CoA. ATP + Malonate + CoA <=> AMP + Diphosphate + Malonyl-CoA (R12300, EC 6.2.1.76, 6.2.1.-). Catalysed by malonyl-CoA/methylmalonyl-CoA synthetase: ACSF3.
- Uracil <=> Pseudouridine 5'-phosphate. Uracil + D-Ribose 5-phosphate <=> Pseudouridine 5'-phosphate + H2O (R01055, EC 4.2.1.70). Catalysed by pseudouridylate synthase / pseudouridine kinase: 120752289.
- CMP <=> Cytidine. ATP + Cytidine <=> ADP + CMP (R00513, EC 2.7.1.48). Catalysed by uridine kinase: 120750753, UCK2 (120756475), UCKL1 (120759942), UCK1 (120761677).
- CMP <=> Cytidine. UTP + Cytidine <=> UDP + CMP (R00516). Catalysed by uridine kinase: 120750753, UCK2, UCKL1, UCK1.
- CMP <=> Cytidine. GTP + Cytidine <=> GDP + CMP (R00517, EC 2.7.1.48). Catalysed by uridine kinase: 120750753, UCK2, UCKL1, UCK1.
- CMP <=> Cytidine. dATP + Cytidine <=> dADP + CMP (R01548). Catalysed by uridine kinase: 120750753, UCK2, UCKL1, UCK1.
- CMP <=> Cytidine. dGTP + Cytidine <=> dGDP + CMP (R02091). Catalysed by uridine kinase: 120750753, UCK2, UCKL1, UCK1.
- CMP <=> Cytidine. dCTP + Cytidine <=> dCDP + CMP (R02371). Catalysed by uridine kinase: 120750753, UCK2, UCKL1, UCK1.
- CMP <=> Cytidine. dUTP + Cytidine <=> dUDP + CMP (R02372). Catalysed by uridine kinase: 120750753, UCK2, UCKL1, UCK1.
- CTP <=> CDP. CTP + H2O <=> CDP + Orthophosphate (R00569, EC 3.6.1.5). Catalysed by apyrase: ENTPD1, ENTPD3, 120761803, 120761830, 120761874.
- CDP <=> CMP. ATP + CMP <=> ADP + CDP (R00512, EC 2.7.4.14). Catalysed by UMP-CMP kinase: CMPK1; UMP-CMP kinase 2, mitochondrial: CMPK2.
- CDP <=> CMP. CDP + H2O <=> CMP + Orthophosphate (R00514, EC 3.6.1.5). Catalysed by apyrase: ENTPD1, ENTPD3, 120761803, 120761830, 120761874.
- UTP <=> UDP. UTP + H2O <=> UDP + Orthophosphate (R00159, EC 3.6.1.5). Catalysed by apyrase: ENTPD1, ENTPD3, 120761803, 120761830, 120761874.
- dUDP <=> dUMP. ATP + dUMP <=> ADP + dUDP (R02098, EC 2.7.4.9). Catalysed by dTMP kinase: DTYMK.
- dUMP <=> dCMP. dCMP + H2O <=> dUMP + Ammonia (R01663, EC 3.5.4.12). Catalysed by dCMP deaminase: DCTD (120753448).
- L-Lysine + Biotin <=> Biocytin. Biocytin + H2O <=> Biotin + L-Lysine (R01077, EC 3.5.1.12). Catalysed by biotinidase: BTD (120760665).
- D-Proline <=> 1-Pyrroline-2-carboxylate. D-Proline + Oxygen <=> 1-Pyrroline-2-carboxylate + Hydrogen peroxide (R02894, EC 1.4.3.3). Catalysed by D-amino-acid oxidase: DAO.
- Cadaverine <=> 5-Aminopentanal. Cadaverine + H2O + Oxygen <=> 5-Aminopentanal + Ammonia + Hydrogen peroxide (R06740, EC 1.4.3.21). Catalysed by primary-amine oxidase: 120763627, 120763789, AOC3 (120763807).
- (S)-2,3,4,5-Tetrahydropyridine-2-carboxylate <=> L-Pipecolate. L-Pipecolate + Oxygen <=> (S)-2,3,4,5-Tetrahydropyridine-2-carboxylate + Hydrogen peroxide (R02204, EC 1.5.3.7). Catalysed by sarcosine oxidase / L-pipecolate oxidase: PIPOX.
- L-Serine <=> D-Serine (R00589, EC 5.1.1.18). Catalysed by serine racemase: SRR (120761194).
- L-Serine <=> Dehydroalanine. L-Serine <=> Dehydroalanine + H2O (R00590, EC 4.3.1.17). Catalysed by L-serine/L-threonine ammonia-lyase: SDSL.
- L-Serine <=> 5,10-Methylenetetrahydromethanopterin. L-Serine + 5,6,7,8-Tetrahydromethanopterin <=> 5,10-Methylenetetrahydromethanopterin + Glycine + H2O (R09099, EC 2.1.2.1). Catalysed by glycine hydroxymethyltransferase: SHMT1.
- Chitin <=> N-Acetyl-D-glucosamine. Chitin + H2O <=> N-Acetyl-D-glucosamine + Chitin (R01206, EC 3.2.1.14). Catalysed by chitinase: 120762913, 120762914.
- N-Acetyl-D-glucosamine <=> N-Acetyl-D-mannosamine (R01207, EC 5.1.3.8). Catalysed by N-acylglucosamine 2-epimerase: RENBP (120748055).
- Chitin <=> Chitobiose. Chitin + H2O <=> Chitobiose + Chitin (R02334, EC 3.2.1.14). Catalysed by chitinase: 120762913, 120762914.
- Chitobiose <=> N-Acetyl-D-glucosamine. Chitobiose + H2O <=> 2 N-Acetyl-D-glucosamine (R00022, EC 3.2.1.52). Catalysed by hexosaminidase: HEXA, HEXB.
- Uroporphyrinogen I <=> Coproporphyrinogen I. Uroporphyrinogen I <=> Coproporphyrinogen I + 4 CO2 (R04972, EC 4.1.1.37). Catalysed by uroporphyrinogen decarboxylase: UROD.
- Heme <=> Biliverdin. Heme + 3 [Reduced NADPH---hemoprotein reductase] + 3 Oxygen <=> Biliverdin + CO + Fe2+ + 3 [Oxidized NADPH---hemoprotein reductase] + 3 H2O (R00311, EC 1.14.14.18). Catalysed by heme oxygenase 1: HMOX1 (120752259); heme oxygenase 2: HMOX2 (120759505).
- Heme <=> Cytochrome c. Cytochrome c <=> Apocytochrome c + Heme (R02480, EC 4.4.1.17). Catalysed by cytochrome c heme-lyase: 120756245.
- Heme <=> Heme O. Heme + H2O + trans,trans-Farnesyl diphosphate <=> Heme O + Diphosphate (R07411, EC 2.5.1.141). Catalysed by heme o synthase: 120760917.
- Heme O <=> Heme A. Heme O + H2O + 2 Acceptor <=> Heme A + 2 Reduced acceptor (R07412, EC 1.17.99.9). Catalysed by heme a synthase: COX15 (120755721).
- L-Proline <=> Hydroxyproline. L-Proline + 2-Oxoglutarate + Oxygen <=> Hydroxyproline + Succinate + CO2 (R01252, EC 1.14.11.2). Catalysed by prolyl 4-hydroxylase: P4HA1 (120756091), P4HA2 (120759217), P4HA3 (120765397).
- Hydroxyproline <=> L-1-Pyrroline-3-hydroxy-5-carboxylate. Hydroxyproline + NAD+ <=> L-1-Pyrroline-3-hydroxy-5-carboxylate + NADH + H+ (R03291, EC 1.5.1.2). Catalysed by pyrroline-5-carboxylate reductase: PYCR3, PYCR1.
- Hydroxyproline <=> L-1-Pyrroline-3-hydroxy-5-carboxylate. Hydroxyproline + NADP+ <=> L-1-Pyrroline-3-hydroxy-5-carboxylate + NADPH + H+ (R03293, EC 1.5.1.2). Catalysed by pyrroline-5-carboxylate reductase: PYCR3, PYCR1.
- alpha-D-Ribose 1-phosphate <=> D-Ribose 5-phosphate (R01057, EC 5.4.2.2, 5.4.2.7). Catalysed by phosphoglucomutase: PGM1; phosphoglucomutase / phosphopentomutase: PGM2.
- UMP <=> UTP. UTP + H2O <=> UMP + Diphosphate (R00662, EC 3.6.1.9, 3.6.1.-). Catalysed by ectonucleotide pyrophosphatase/phosphodiesterase family member 1/3: 120751062, ENPP3; putative bifunctional nucleoside triphosphate pyrophosphatase / methyltransferase: ASMTL.
- UMP <=> Uridine. UMP + H2O <=> Uridine + Orthophosphate (R00963, EC 3.1.3.5). Catalysed by 5'-nucleotidase: NT5C1B, 120754769, NT5C2, NT5M, NT5C, NT5C1A, 120763991; 5'-nucleotidase: NT5E.
- UMP <=> Uridine. UTP + Uridine <=> UDP + UMP (R00967). Catalysed by uridine kinase: 120750753, UCK2, UCKL1, UCK1.
- UMP <=> Uridine. GTP + Uridine <=> GDP + UMP (R00968, EC 2.7.1.48). Catalysed by uridine kinase: 120750753, UCK2, UCKL1, UCK1.
- UMP <=> Uridine. ITP + Uridine <=> IDP + UMP (R00970). Catalysed by uridine kinase: 120750753, UCK2, UCKL1, UCK1.
- UMP <=> Uridine. dGTP + Uridine <=> dGDP + UMP (R01880). Catalysed by uridine kinase: 120750753, UCK2, UCKL1, UCK1.
- UMP <=> Uridine. dTTP + Uridine <=> dTDP + UMP (R02097). Catalysed by uridine kinase: 120750753, UCK2, UCKL1, UCK1.
- UMP <=> Uridine. dCTP + Uridine <=> dCDP + UMP (R02327). Catalysed by uridine kinase: 120750753, UCK2, UCKL1, UCK1.
- UMP <=> Uridine. dUTP + Uridine <=> dUDP + UMP (R02332). Catalysed by uridine kinase: 120750753, UCK2, UCKL1, UCK1.
- Riboflavin <=> FMN. FMN + H2O <=> Riboflavin + Orthophosphate (R00548, EC 3.1.3.2). Catalysed by tartrate-resistant acid phosphatase type 5: ACP5 (120764718); low molecular weight phosphotyrosine protein phosphatase: ACP1; lysosomal acid phosphatase: ACP2 (120754535).
- FAD <=> FMN. FAD + H2O <=> AMP + FMN (R00160, EC 3.6.1.9). Catalysed by ectonucleotide pyrophosphatase/phosphodiesterase family member 1/3: 120751062, ENPP3.
- Thiamin diphosphate <=> Thiamin monophosphate. Thiamin diphosphate + H2O <=> Thiamin monophosphate + Orthophosphate (R00615, EC 3.6.1.15). Catalysed by nucleoside-triphosphatase: NTPCR.
- Thiamin diphosphate <=> Thiamin triphosphate. Thiamin diphosphate + ADP <=> Thiamin triphosphate + AMP (R11319, EC 2.7.4.3). Catalysed by adenylate kinase: AK7, AK5, AK4, AK1, AK8, AK2.
- 1-Phosphatidyl-D-myo-inositol <=> Inositol 1-phosphate. 1-Phosphatidyl-D-myo-inositol + H2O <=> Inositol 1-phosphate + 1,2-Diacyl-sn-glycerol (R03332, EC 3.1.4.11, 4.6.1.13). Catalysed by phosphatidylinositol phospholipase C, gamma-1: 120750365, PLCG1; 1-phosphatidylinositol phosphodiesterase: 120756599; phosphatidylinositol phospholipase C, delta: PLCD4, PLCD1, PLCD3; phosphatidylinositol phospholipase C, beta: PLCB3, 120751182, PLCB2; phosphatidylinositol phospholipase C, gamma-2: PLCG2; phosphatidylinositol phospholipase C, epsilon: PLCE1; phosphatidylinositol phospholipase C, zeta: PLCZ1; phosphatidylinositol phospholipase C, eta: PLCH1, PLCH2.
- Inositol 1-phosphate <=> myo-Inositol. Inositol 1-phosphate + H2O <=> myo-Inositol + Orthophosphate (R01185, EC 3.1.3.25). Catalysed by myo-inositol-1(or 4)-monophosphatase: IMPA2, IMPA1.
- 1-Phosphatidyl-D-myo-inositol <=> 1-Phosphatidyl-1D-myo-inositol 3-phosphate. ATP + 1-Phosphatidyl-D-myo-inositol <=> ADP + 1-Phosphatidyl-1D-myo-inositol 3-phosphate (R03362, EC 2.7.1.137, 2.7.1.154). Catalysed by phosphatidylinositol 3-kinase: PIK3C3 (120765437); phosphatidylinositol-4-phosphate 3-kinase: PIK3C2G (120752240), PIK3C2A (120753604), PIK3C2B (120762847).
- 1-Phosphatidyl-D-myo-inositol <=> 1-Phosphatidyl-1D-myo-inositol 3-phosphate. 1-Phosphatidyl-1D-myo-inositol 3-phosphate + H2O <=> 1-Phosphatidyl-D-myo-inositol + Orthophosphate (R03363, EC 3.1.3.64, 3.1.3.67). Catalysed by myotubularin: MTM1 (120761979), 131378467; phosphatidylinositol-3,4,5-trisphosphate 3-phosphatase and dual-specificity protein phosphatase PTEN: PTEN (120755649).
- 1-Phosphatidyl-D-myo-inositol <=> 1-Phosphatidyl-1D-myo-inositol 4-phosphate. 1-Phosphatidyl-1D-myo-inositol 4-phosphate + H2O <=> 1-Phosphatidyl-D-myo-inositol + Orthophosphate (R11680, EC 3.1.3.-). Catalysed by phosphatidylinositol 4-phosphatase: SACM1L (120753166); phosphatidylinositol 4-phosphatase: INPP5F (120755857).
- 1-Phosphatidyl-1D-myo-inositol 4-phosphate <=> 1-Phosphatidyl-D-myo-inositol 4,5-bisphosphate. 1-Phosphatidyl-D-myo-inositol 4,5-bisphosphate + H2O <=> 1-Phosphatidyl-1D-myo-inositol 4-phosphate + Orthophosphate (R04404, EC 3.1.3.36). Catalysed by inositol polyphosphate 5-phosphatase INPP5B/F: OCRL (120762066), INPP5B (120763162); inositol polyphosphate 5-phosphatase INPP5E: INPP5E (120761679); synaptojanin: SYNJ2 (120750301), SYNJ1 (120765130).
- 1-Phosphatidyl-1D-myo-inositol 4-phosphate <=> 1-Phosphatidyl-1D-myo-inositol 3,4-bisphosphate. ATP + 1-Phosphatidyl-1D-myo-inositol 4-phosphate <=> ADP + 1-Phosphatidyl-1D-myo-inositol 3,4-bisphosphate (R05795, EC 2.7.1.154). Catalysed by phosphatidylinositol-4-phosphate 3-kinase: PIK3C2G, PIK3C2A, PIK3C2B.
- 1-Phosphatidyl-1D-myo-inositol 3,4-bisphosphate <=> 1-Phosphatidyl-1D-myo-inositol 3-phosphate. 1-Phosphatidyl-1D-myo-inositol 3,4-bisphosphate + H2O <=> 1-Phosphatidyl-1D-myo-inositol 3-phosphate + Orthophosphate (R07299, EC 3.1.3.66). Catalysed by inositol polyphosphate-4-phosphatase: INPP4A, INPP4B.
- (GlcN)1 (Ino-P)1 <=> 6-(alpha-D-glucosaminyl)-1D-myo-inositol. G00144 + H2O <=> 6-(alpha-D-glucosaminyl)-1D-myo-inositol + Phosphatidate (R06623, EC 3.1.4.50). Catalysed by glycosylphosphatidylinositol phospholipase D: GPLD1 (120750084).
- (GlcN)1 (Ino(acyl)-P)1 (Man)3 (EtN)1 (P)1 <=> (GlcN)1 (Ino(acyl)-P)1 (Man)4 (EtN)1 (P)1. Dolichyl phosphate D-mannose + G00149 <=> Dolichyl phosphate + G00140 (R07129, EC 2.4.1.-). Catalysed by GPI mannosyltransferase 4: PIGZ (120757208).
- (GlcN)1 (Ino(acyl)-P)1 (Man)4 (EtN)1 (P)1 <=> (GlcN)1 (Ino(acyl)-P)1 (Man)4 (EtN)2 (P)2. Phosphatidylethanolamine + G00140 <=> 1,2-Diacyl-sn-glycerol + G00141 (R05923, EC 2.7.-.-). Catalysed by GPI ethanolamine phosphate transferase 2/3 subunit F: PIGF; GPI ethanolamine phosphate transferase 3 subunit O: PIGO.
- (GlcN)1 (Ino(acyl)-P)1 (Man)4 (EtN)2 (P)2 <=> (GlcN)1 (Ino(acyl)-P)1 (Man)4 (EtN)3 (P)3. Phosphatidylethanolamine + G00141 <=> 1,2-Diacyl-sn-glycerol + G00151 (R05924, EC 2.7.-.-). Catalysed by GPI ethanolamine phosphate transferase 2/3 subunit F: PIGF; ethanolamine phosphate transferase 2 subunit G: PIGG.
- 2-Polyprenyl-6-methoxyphenol <=> 2-Polyprenyl-6-methoxy-1,4-benzoquinone. 2-Polyprenyl-6-methoxyphenol + Oxygen <=> 2-Polyprenyl-6-methoxy-1,4-benzoquinone + H2O (R08773, EC 1.14.13.-). Catalysed by 4-hydroxy-3-polyprenylbenzoate 5-hydroxylase / 2-methoxy-6-polyprenylphenol 4-hydroxylase: COQ6.
- 2-Polyprenyl-6-methoxy-1,4-benzoquinone <=> 2-Polyprenyl-3-methyl-6-methoxy-1,4-benzoquinone. 2-Polyprenyl-6-methoxy-1,4-benzoquinone + S-Adenosyl-L-methionine <=> 2-Polyprenyl-3-methyl-6-methoxy-1,4-benzoquinone + S-Adenosyl-L-homocysteine (R08774). Catalysed by 2-methoxy-6-polyprenyl-1,4-benzoquinol methylase: COQ5.
- 2-Polyprenyl-3-methyl-6-methoxy-1,4-benzoquinone <=> 2-Polyprenyl-3-methyl-5-hydroxy-6-methoxy-1,4-benzoquinone. 2-Polyprenyl-3-methyl-6-methoxy-1,4-benzoquinone + Reduced acceptor + Oxygen <=> 2-Polyprenyl-3-methyl-5-hydroxy-6-methoxy-1,4-benzoquinone + Acceptor + H2O (R08775, EC 1.14.13.-). Catalysed by 3-demethoxyubiquinol 3-hydroxylase: COQ7.
- UDP-glucose <=> D-Glucose 1-phosphate. UDP-glucose + H2O <=> UMP + D-Glucose 1-phosphate (R00287, EC 3.6.1.9). Catalysed by ectonucleotide pyrophosphatase/phosphodiesterase family member 1/3: 120751062, ENPP3.
- Sucrose <=> D-Glucose + D-Fructose. Sucrose + H2O <=> D-Fructose + D-Glucose (R00801, EC 3.2.1.20). Catalysed by alpha-glucosidase: 120751883; maltase-glucoamylase: SI; lysosomal alpha-glucosidase: 120759797, GAA (120761134); neutral alpha-glucosidase C: GANC (120754072).
- D-Glucose 1-phosphate <=> alpha-D-Glucose 1,6-bisphosphate. 3-Phospho-D-glyceroyl phosphate + D-Glucose 1-phosphate <=> 3-Phospho-D-glycerate + alpha-D-Glucose 1,6-bisphosphate (R01660, EC 2.7.1.106). Catalysed by glucose-1,6-bisphosphate synthase: PGM2L1 (120765169).
- Cellobiose <=> D-Glucose. Cellobiose + H2O <=> 2 D-Glucose (R00306, EC 3.2.1.21). Catalysed by beta-glucosidase: 120763000.
- Cellodextrin <=> Cellobiose. Cellodextrin + (n-2) H2O <=> (n-2) D-Glucose + Cellobiose (R02887, EC 3.2.1.21). Catalysed by beta-glucosidase: 120763000.
- beta-D-Glucoside <=> D-Glucose. beta-D-Glucoside + H2O <=> D-Glucose + ROH (R03527, EC 3.2.1.21). Catalysed by beta-glucosidase: 120763000.
- UDP-glucuronate <=> D-Glucuronate. UDP-glucuronate + H2O <=> UDP + D-Glucuronate (R08615, EC 2.4.1.17). Catalysed by glucuronosyltransferase: 120753570, 120754854, 120754938, 120755014.
- D-Glucuronolactone <=> D-Glucarate. D-Glucuronolactone + NAD+ + 2 H2O <=> D-Glucarate + NADH + H+ (R02957, EC 1.2.1.3). Catalysed by aldehyde dehydrogenase (NAD+): 120747722, ALDH16A1, ALDH2, 120761267, 120761366; aldehyde dehydrogenase family 9 member A1: ALDH9A1; aldehyde dehydrogenase family 7 member A1: ALDH7A1.
- (GlcNAc)3 (Man)3 (Asn)1 <=> (GlcNAc)3 (LFuc)1 (Man)3 (Asn)1. GDP-L-fucose + G00014 <=> GDP + G10770 (R09319, EC 2.4.1.68). Catalysed by glycoprotein 6-alpha-L-fucosyltransferase: FUT8.
- (Gal)1 (GlcNAc)3 (LFuc)1 (Man)3 (Asn)1 <=> (Gal)1 (GlcNAc)2 (LFuc)1 (Man)3 (Asn)1. G13057 + H2O <=> N-Acetyl-D-glucosamine + G13058 (R09323, EC 3.2.1.52). Catalysed by hexosaminidase: 120759651, HEXD (120761106).
- Indole-3-acetaldehyde <=> Indole-3-acetate. Indole-3-acetaldehyde + NAD+ + H2O <=> Indole-3-acetate + NADH + H+ (R02678, EC 1.2.1.3). Catalysed by aldehyde dehydrogenase (NAD+): 120747722, ALDH16A1, ALDH2, 120761267, 120761366; aldehyde dehydrogenase family 9 member A1: ALDH9A1; aldehyde dehydrogenase family 7 member A1: ALDH7A1.
- L-Tryptophan <=> Indolepyruvate. L-Tryptophan + H2O + Oxygen <=> Indolepyruvate + Ammonia + Hydrogen peroxide (R00677, EC 1.4.3.2). Catalysed by L-amino-acid oxidase: IL4I1.
- 3,4-Dihydroxyphenylacetaldehyde <=> 3,4-Dihydroxyphenylacetate. 3,4-Dihydroxyphenylacetaldehyde + NAD+ + H2O <=> 3,4-Dihydroxyphenylacetate + NADH + H+ (R03300, EC 1.2.1.5). Catalysed by aldehyde dehydrogenase (NAD(P)+): 120753715, 120753724.
- 3,4-Dihydroxyphenylacetaldehyde <=> 3,4-Dihydroxyphenylacetate. 3,4-Dihydroxyphenylacetaldehyde + NADP+ + H2O <=> 3,4-Dihydroxyphenylacetate + NADPH + H+ (R03302, EC 1.2.1.5). Catalysed by aldehyde dehydrogenase (NAD(P)+): 120753715, 120753724.
- L-Formylkynurenine <=> Formylanthranilate. L-Formylkynurenine + H2O <=> Formylanthranilate + L-Alanine (R03936, EC 3.7.1.3). Catalysed by kynureninase: KYNU.
- Formylanthranilate <=> Anthranilate. Formylanthranilate + H2O <=> Formate + Anthranilate (R00988, EC 3.5.1.9). Catalysed by arylformamidase: AFMID.
- Anthranilate <=> L-Kynurenine. L-Kynurenine + H2O <=> Anthranilate + L-Alanine (R00987, EC 3.7.1.3). Catalysed by kynureninase: KYNU.
- L-Kynurenine <=> 4-(2-Aminophenyl)-2,4-dioxobutanoate. L-Kynurenine + 2-Oxoglutarate <=> 4-(2-Aminophenyl)-2,4-dioxobutanoate + L-Glutamate (R01956, EC 2.6.1.7). Catalysed by kynurenine---oxoglutarate transaminase / cysteine-S-conjugate beta-lyase / glutamine---phenylpyruvate transaminase: KYAT3, KYAT1; kynurenine/2-aminoadipate aminotransferase: AADAT.
- 3-Hydroxyanthranilate <=> Cinnavalininate. 2 3-Hydroxyanthranilate + 4 Oxygen <=> Cinnavalininate + 2 Superoxide + 2 Hydrogen peroxide + 2 H+ (R02670, EC 1.11.1.6). Catalysed by catalase: CAT.
- Nicotinate D-ribonucleotide <=> Nicotinate. Nicotinate D-ribonucleotide + Diphosphate + ADP + Orthophosphate <=> Nicotinate + 5-Phospho-alpha-D-ribose 1-diphosphate + ATP + H2O + H+ (R01724, EC 6.3.4.21). Catalysed by nicotinate phosphoribosyltransferase: NAPRT (120751510).
- 1-Methylnicotinamide <=> N1-Methyl-4-pyridone-5-carboxamide. 1-Methylnicotinamide + Oxygen + H2O <=> N1-Methyl-4-pyridone-5-carboxamide + Hydrogen peroxide + H+ (R04085, EC 1.2.3.1). Catalysed by aldehyde oxidase: AOX1.
- 1-Methylnicotinamide <=> N1-Methyl-2-pyridone-5-carboxamide. 1-Methylnicotinamide + Oxygen + H2O <=> N1-Methyl-2-pyridone-5-carboxamide + Hydrogen peroxide + H+ (R08408, EC 1.2.3.1). Catalysed by aldehyde oxidase: AOX1.
- Nicotinate D-ribonucleotide <=> Deamino-NAD+. Deamino-NAD+ + H2O <=> AMP + Nicotinate D-ribonucleotide (R03004, EC 3.6.1.22, 3.6.1.9). Catalysed by ectonucleotide pyrophosphatase/phosphodiesterase family member 1/3: 120751062, ENPP3; NAD+ diphosphatase: NUDT13 (120756161), NUDT12 (120765882).
- Nicotinate D-ribonucleotide <=> Nicotinate D-ribonucleoside. Nicotinate D-ribonucleotide + H2O <=> Nicotinate D-ribonucleoside + Orthophosphate (R03346, EC 3.1.3.5). Catalysed by 5'-nucleotidase: NT5C1B, 120754769, NT5C2, NT5M, NT5C, NT5C1A, 120763991; 5'-nucleotidase: NT5E.
- Nicotinate D-ribonucleoside <=> Nicotinate. Nicotinate D-ribonucleoside + Orthophosphate <=> Nicotinate + alpha-D-Ribose 1-phosphate + H+ (R02295, EC 2.4.2.1). Catalysed by purine-nucleoside phosphorylase: PNP, 120757947.
- Nicotinate D-ribonucleotide <=> Nicotinate D-ribonucleoside. Nicotinate D-ribonucleotide + ADP <=> Nicotinate D-ribonucleoside + ATP (R03347, EC 2.7.1.173). Catalysed by nicotinamide/nicotinate riboside kinase: 120758573, NMRK2 (120763552), NMRK1 (120765035).
- NAD+ <=> Nicotinamide. NAD+ + H2O <=> Nicotinamide + ADP-ribose (R00102, EC 3.2.2.6). Catalysed by ADP-ribosyl cyclase 1: 120753523; ADP-ribosyl cyclase 2: 120753271; NAD(+) hydrolase SARM1: SARM1 (120761533).
- NAD+ <=> NADP+. ATP + NAD+ <=> ADP + NADP+ (R00104, EC 2.7.1.23). Catalysed by NAD+ kinase: NADK (120762249), NADK2 (120765485).
- NAD+ <=> Nicotinamide. NAD+ + Histone N6-acetyl-L-lysine + H2O <=> Nicotinamide + Histone-L-lysine + O-Acetyl-ADP-ribose + H+ (R10633, EC 2.3.1.286). Catalysed by NAD-dependent protein deacetylase sirtuin 1: SIRT1 (120755566); NAD-dependent protein deacetylase sirtuin 3: SIRT3 (120753941); NAD-dependent protein deacetylase/lipoamidase sirtuin 4: SIRT4 (120760536); NAD-dependent protein deacetylase sirtuin 5: SIRT5 (120761247); NAD-dependent protein deacetylase sirtuin 6: SIRT6 (120763380).

Name of this pathway: Metabolic pathways - Hirundo rustica (Barn swallow)
KEGG pathway hrt01100
